Sulfur cycle - Dietzia cinnamea
KEGG pathway dcd01320
Organism: Dietzia cinnamea (Prokaryotes > Bacteria > Actinomycetota > Dietzia)
Genes are placed on KEGG's reference pathway by orthology. The organism may not use every step.
Only part of this genome's gene assignments is listed here.
Class: Pathway map

Sulfur is one of the six most common chemical elements CHNOPS that constitute living organisms. This map shows a biogeochemical cycle of sulfur compounds and how different microorganisms are responsible for chemical transformations under different environments including atmospheric, hydrospheric and lithospheric environments. Details of chemical reactions and responsible enzymes are shown in map00920 for Sulfur metabolism. Here chemical transformations are represented by KEGG modules, including sulfur reduction from elemental sulfur to hydrogen sulfide by sulfur-reducing bacteria and archaea, sulfide oxidation from hydrogen sulfide to elemental sulfur by sulfur-oxidizing phototrophs, sulfur oxidataion from thiosulfate to sulfate by sulfur-oxidizing chemotrophs, dissimilatory sulfate reduction by sulfate-reducing bacteria and archaea, and assimilatory sulfate reduction by both prokaryotes and eukaryotes excluding animals.

Assimilatory sulfate reduction, sulfate => H2S (module M00176, complete in this genome)
1) Sulfate => Adenylyl sulfate. ATP + Sulfate <=> Diphosphate + Adenylyl sulfate (R00529, EC 2.7.7.4). Catalysed by bifunctional enzyme CysN/CysC: cysN (VYL96_12490); sulfate adenylyltransferase subunit 2: cysD (VYL96_12495).
2) Adenylyl sulfate => 3'-Phosphoadenylyl sulfate. ATP + Adenylyl sulfate <=> ADP + 3'-Phosphoadenylyl sulfate (R00509, EC 2.7.1.25). Catalysed by bifunctional enzyme CysN/CysC: cysN.
3) 3'-Phosphoadenylyl sulfate => Sulfite. Reaction R02021.
4) Sulfite => Hydrogen sulfide. Reaction R00858 or R00859.

Further reactions
- Hydrogen sulfide => L-Cysteine. O-Acetyl-L-serine + Hydrogen sulfide <=> L-Cysteine + Acetate (R00897, EC 2.5.1.47). Catalysed by cysteine synthase: cysK (VYL96_01235).

Modules complete in this genome
- Cysteine biosynthesis, serine => cysteine (M00021)
- Assimilatory sulfate reduction, sulfate => H2S (M00176)
